A KEGG organism pathway
Organism: Novosphingobium sp. BL-52-GroH (Prokaryotes > Bacteria > Alphaproteobacteria > Novosphingobium)
Derived from the reference map by orthology, which does not show that the pathway is active here.
Only part of this genome's gene assignments is listed here.

[Genes]
* ligA (ACFFDA_29040): DNA ligase (NAD+) [K01972; EC 6.5.1.2]
* ACFFDA_17535: replicative DNA helicase [K02314; EC 5.6.2.3]
* dnaG (ACFFDA_13505): DNA primase [K02316; EC 2.7.7.101]
* polA (ACFFDA_23670): DNA polymerase I [K02335; EC 2.7.7.7]
* dnaE (ACFFDA_29170): DNA polymerase III subunit alpha [K02337; EC 2.7.7.7]
* dnaN (ACFFDA_29360): DNA polymerase III subunit beta [K02338; EC 2.7.7.7]
* ACFFDA_04475: exonuclease domain-containing protein [K02342; EC 2.7.7.7]
* ACFFDA_08975: 3'-5' exonuclease [K02342; EC 2.7.7.7]
* ACFFDA_10005: exonuclease domain-containing protein [K02342; EC 2.7.7.7]
* ssb (ACFFDA_27300): single-strand DNA-binding protein [K03111]

This pathway is DNA replication - Novosphingobium sp. BL-52-GroH.
KEGG pathway novb03030
Class: Genetic Information Processing > Replication and repair
